A KEGG organism pathway
Organism: Puma concolor (puma) (Eukaryotes > Animals > Mammals > Carnivora) (part 12 of 14)
The steps and any description are KEGG's general ones. This genome's genes are matched to them by orthology.

Further reactions:
Glutathione <=> R-S-Glutathione. RX + Glutathione <=> Halide + R-S-Glutathione (R03522, EC 2.5.1.18). Catalysed by glutathione S-transferase: GSTO1 (112854442), 112854568, MGST2 (112858545), 112862317, GSTA4 (112862318), 112862759, 112862760, GSTM3 (112864766), MGST3 (112864814), MGST1 (112867595), GSTM4 (112868743), 112870108, 112870111, 112870156, 112870274, 112870442; prostaglandin-H2 D-isomerase / glutathione transferase: HPGDS (112858778); glutathione S-transferase kappa 1: GSTK1 (112866316); glutathione S-transferase P: GSTP1 (112860551); glutathione transferase: LANCL1 (112872096).
R-S-Glutathione <=> R-S-Cysteinylglycine. R-S-Glutathione + H2O <=> R-S-Cysteinylglycine + L-Glutamate (R03916, EC 2.3.2.2). Catalysed by gamma-glutamyltranspeptidase / glutathione hydrolase: GGT6, GGT7; gamma-glutamyltranspeptidase / glutathione hydrolase / leukotriene-C4 hydrolase: GGT5, GGT1.
R-S-Cysteinylglycine <=> S-Substituted L-cysteine. R-S-Cysteinylglycine + H2O <=> S-Substituted L-cysteine + Glycine (R04951, EC 3.4.11.1, 3.4.11.2). Catalysed by aminopeptidase N: ANPEP; cytosol aminopeptidase: LAP3.
S-Substituted L-cysteine <=> S-Substituted N-acetyl-L-cysteine. Acetyl-CoA + S-Substituted L-cysteine <=> CoA + S-Substituted N-acetyl-L-cysteine (R04950, EC 2.3.1.80). Catalysed by N-acetyltransferase 8: NAT8 (112869680).
Glutathione disulfide <=> Glutathione. 2 Glutathione + NADP+ <=> Glutathione disulfide + NADPH + H+ (R00115, EC 1.8.1.7). Catalysed by glutathione reductase (NADPH): GSR (112869858).
Glutathione <=> 5-Oxoproline + Cys-Gly. Glutathione <=> Cys-Gly + 5-Oxoproline (R11861, EC 4.3.2.7). Catalysed by glutathione-specific gamma-glutamylcyclotransferase: CHAC1 (112856031), CHAC2 (112869400).
Glutathione disulfide <=> Glutathione. Hydrogen peroxide + 2 Glutathione <=> Glutathione disulfide + 2 H2O (R00274, EC 1.11.1.9). Catalysed by glutathione peroxidase: GPX7 (112848537), GPX1 (112853045), 112853501, GPX6 (112853503), GPX2 (112855390), GPX8 (112860335), GPX3 (112860497).
Glutathione disulfide <=> Glutathione. Insulin + 2 Glutathione <=> Reduced insulin + Glutathione disulfide (R02824, EC 1.8.4.2). Catalysed by protein-disulfide reductase (glutathione): TXNDC12 (112871739).
Glutathione disulfide <=> Glutathione. Lipid hydroperoxide + 2 Glutathione <=> Lipid + Glutathione disulfide + 2 H2O (R03167, EC 1.11.1.12). Catalysed by phospholipid-hydroperoxide glutathione peroxidase: GPX4 (112852674).
Glutathione disulfide <=> Glutathione. Protein dithiol + Glutathione disulfide <=> Protein disulfide + 2 Glutathione (R03915, EC 1.8.4.2). Catalysed by protein-disulfide reductase (glutathione): TXNDC12.
Glutathione disulfide <=> Glutathione. 2 Glutathione + ROOH <=> Glutathione disulfide + H2O + ROH (R12578, EC 1.11.1.27). Catalysed by peroxiredoxin 6: PRDX6.
Lc4Cer <=> 3'-isoLM1. CMP-N-acetylneuraminate + Lc4Cer <=> CMP + 3'-isoLM1 (R06153, EC 2.4.3.6). Catalysed by N-acetyllactosaminide alpha-2,3-sialyltransferase (sialyltransferase 6): ST3GAL3 (112871811); beta-galactoside alpha-2,3-sialyltransferase (sialyltransferase 4C): ST3GAL4 (112866167).
Lc4Cer <=> IV2Fuc-Lc4Cer. GDP-L-fucose + Lc4Cer <=> GDP + IV2Fuc-Lc4Cer (R06156, EC 2.4.1.69). Catalysed by galactoside 2-L-fucosyltransferase 1/2: FUT1 (112851000).
IV2Fuc-Lc4Cer <=> Type IB glycolipid. UDP-D-galactose + IV2Fuc-Lc4Cer <=> UDP + Type IB glycolipid (R06168, EC 2.4.1.37). Catalysed by histo-blood group ABO system transferase: 112864870.
Lc4Cer <=> (Gal)3 (Glc)1 (GlcNAc)1 (Cer)1. UDP-D-galactose + Lc4Cer <=> UDP + G00038 (R06169, EC 2.4.1.87). Catalysed by N-acetyllactosaminide 3-alpha-galactosyltransferase: GGTA1 (112864705).
(Gal)3 (Glc)1 (GlcNAc)1 (Cer)1 <=> Type IB glycolipid. GDP-L-fucose + G00038 <=> GDP + Type IB glycolipid (R06170, EC 2.4.1.69). Catalysed by galactoside 2-L-fucosyltransferase 1/2: FUT1.
Paragloboside <=> nLc5Cer. UDP-N-acetyl-D-glucosamine + Paragloboside <=> UDP + nLc5Cer (R05975, EC 2.4.1.149). Catalysed by N-acetyllactosaminide beta-1,3-N-acetylglucosaminyltransferase: B3GNT2 (112868790); beta-1,3-N-acetylglucosaminyltransferase 3: B3GNT3 (112852386); beta-1,3-N-acetylglucosaminyltransferase 4: B3GNT4 (112870348).
nLc5Cer <=> nLc6Cer. UDP-D-galactose + nLc5Cer <=> UDP + nLc6Cer (R06033, EC 2.4.1.-). Catalysed by beta-1,4-galactosyltransferase 1: B4GALT1; beta-1,4-galactosyltransferase 3: B4GALT3; beta-1,4-galactosyltransferase 4: B4GALT4.
nLc6Cer <=> (Gal)3 (Glc)1 (GlcNAc)3 (Cer)1. UDP-N-acetyl-D-glucosamine + nLc6Cer <=> UDP + G00077 (R06189, EC 2.4.1.150). Catalysed by N-acetyllactosaminide beta-1,6-N-acetylglucosaminyltransferase: GCNT2 (112853742), 112853769.
Paragloboside <=> IV3Gala-nLc4-Cer. UDP-D-galactose + Paragloboside <=> UDP + IV3Gala-nLc4-Cer (R05978, EC 2.4.1.87). Catalysed by N-acetyllactosaminide 3-alpha-galactosyltransferase: GGTA1.
IV3Gala-nLc4-Cer <=> Type II B antigen. GDP-L-fucose + IV3Gala-nLc4-Cer <=> GDP + Type II B antigen (R06027, EC 2.4.1.-). Catalysed by galactoside 2-L-fucosyltransferase 1/2: FUT1.
Paragloboside <=> IV2Fuc-nLc4Cer. GDP-L-fucose + Paragloboside <=> GDP + IV2Fuc-nLc4Cer (R06024, EC 2.4.1.69). Catalysed by galactoside 2-L-fucosyltransferase 1/2: FUT1.
IV2Fuc-nLc4Cer <=> Type II B antigen. UDP-D-galactose + IV2Fuc-nLc4Cer <=> UDP + Type II B antigen (R06029, EC 2.4.1.37). Catalysed by histo-blood group ABO system transferase: 112864870.
IV2Fuc-nLc4Cer <=> III3,IV2Fuc-nLc4Cer. GDP-L-fucose + IV2Fuc-nLc4Cer <=> GDP + III3,IV2Fuc-nLc4Cer (R06095, EC 2.4.1.152, 2.4.1.65). Catalysed by 4-galactosyl-N-acetylglucosaminide 3-alpha-L-fucosyltransferase: FUT9 (112862315); galactoside alpha-1,3-fucosyltransferase 5: 112853013.
Paragloboside <=> III3Fuc-nLc4Cer. GDP-L-fucose + Paragloboside <=> GDP + III3Fuc-nLc4Cer (R06025, EC 2.4.1.152, 2.4.1.65). Catalysed by 4-galactosyl-N-acetylglucosaminide 3-alpha-L-fucosyltransferase: FUT9; galactoside alpha-1,3-fucosyltransferase 5: 112853013.
Paragloboside <=> IV4Gala-nLc4-Cer. UDP-D-galactose + Paragloboside <=> UDP + IV4Gala-nLc4-Cer (R11375, EC 2.4.1.228). Catalysed by lactosylceramide 4-alpha-galactosyltransferase: A4GALT.
Paragloboside <=> PX2. UDP-N-acetyl-D-galactosamine + Paragloboside <=> UDP + PX2 (R11378, EC 2.4.1.79). Catalysed by galactosylgalactosylglucosylceramide beta-D-acetylgalactosaminyltransferase: B3GALNT1.
L-Fucose <=> L-Fucono-1,5-lactone. L-Fucose + NAD+ <=> L-Fucono-1,5-lactone + NADH + H+ (R08926, EC 1.1.1.122). Catalysed by D-threo-aldose 1-dehydrogenase: HSD17B14.
Dolichyl diphosphate <=> Dolichyl phosphate. Dolichyl diphosphate + H2O <=> Dolichyl phosphate + Orthophosphate (R01004, EC 3.6.1.43). Catalysed by dolichyldiphosphatase: DOLPP1 (112848377).
Peptide <=> L-Proline. Peptide + H2O <=> L-Proline + Peptide (R00135, EC 3.4.11.5). Catalysed by cytosol aminopeptidase: LAP3.
Pyridoxal <=> Pyridoxal phosphate. Pyridoxal phosphate + H2O <=> Pyridoxal + Orthophosphate (R00173, EC 3.1.3.74). Catalysed by pyridoxal phosphate phosphatase PHOSPHO2: PHOSPHO2.
P1,P3-Bis(5'-adenosyl) triphosphate <=> ADP. P1,P3-Bis(5'-adenosyl) triphosphate + H2O <=> ADP + AMP (R00187, EC 3.6.1.29). Catalysed by bis(5'-adenosyl)-triphosphatase: FHIT (112852731); ectonucleotide pyrophosphatase/phosphodiesterase family member 4: ENPP4 (112862119).
4-Hydroxy-2-oxoglutarate <=> Glyoxylate. 4-Hydroxy-2-oxoglutarate <=> Pyruvate + Glyoxylate (R00470, EC 4.1.3.16). Catalysed by 4-hydroxy-2-oxoglutarate aldolase: HOGA1.
L-Asparagine <=> L-Aspartate. L-Asparagine + H2O <=> L-Aspartate + Ammonia (R00485, EC 3.5.1.1). Catalysed by L-asparaginase / beta-aspartyl-peptidase: ASRGL1 (112852133).
L-Asparagine <=> L-Aspartate. ATP + L-Aspartate + L-Glutamine + H2O <=> AMP + Diphosphate + L-Asparagine + L-Glutamate (R00578, EC 6.3.5.4). Catalysed by asparagine synthase (glutamine-hydrolysing): ASNS (112866592).
ITP <=> IDP. ITP + H2O <=> IDP + Orthophosphate (R00719, EC 3.6.1.5). Catalysed by apyrase: ENTPD3, ENTPD1, ENTPD8.
IDP <=> IMP. IDP + H2O <=> IMP + Orthophosphate (R00961, EC 3.6.1.5, 3.6.1.6, 3.6.1.64). Catalysed by apyrase: ENTPD3, ENTPD1, ENTPD8; ectonucleoside triphosphate diphosphohydrolase 5/6: ENTPD5, ENTPD6; ectonucleoside triphosphate diphosphohydrolase 4: ENTPD4; U8 snoRNA-decapping enzyme: NUDT16 (112849619).
ITP <=> IMP. ITP + H2O <=> IMP + Diphosphate (R00720, EC 3.6.1.66). Catalysed by XTP/dITP diphosphohydrolase: ITPA.
ITP <=> IDP. ATP + IDP <=> ADP + ITP (R00722, EC 2.7.4.6). Catalysed by nucleoside-diphosphate kinase: NME6, 112853670, NME4, NME7; adenylate/nucleoside-diphosphate kinase: AK9.
Ethanol <=> Acetaldehyde. Ethanol + NADP+ <=> Acetaldehyde + NADPH + H+ (R00746, EC 1.1.1.2). Catalysed by alcohol dehydrogenase (NADP+): AKR1A1.
Ethanol <=> Acetaldehyde. Ethanol + NAD+ <=> Acetaldehyde + NADH + H+ (R00754, EC 1.1.1.1). Catalysed by S-(hydroxymethyl)glutathione dehydrogenase / alcohol dehydrogenase: ADH5; alcohol dehydrogenase 1/7: 112859080; alcohol dehydrogenase 4: ADH4.
D-Sorbitol <=> D-Fructose. D-Sorbitol + NAD+ <=> D-Fructose + NADH + H+ (R00875, EC 1.1.1.14). Catalysed by L-iditol 2-dehydrogenase: SORD.
beta-Alanyl-L-arginine <=> beta-Alanine. ATP + L-Arginine + beta-Alanine <=> ADP + Orthophosphate + beta-Alanyl-L-arginine (R00912, EC 6.3.2.11). Catalysed by carnosine synthase: CARNS1.
P1,P4-Bis(5'-uridyl) tetraphosphate <=> UTP. P1,P4-Bis(5'-uridyl) tetraphosphate + H2O <=> UTP + UMP (R00969, EC 3.6.1.17). Catalysed by bis(5'-nucleosidyl)-tetraphosphatase: NUDT2.
Dolichyl phosphate D-mannose <=> GDP-mannose + Dolichyl phosphate. GDP-mannose + Dolichyl phosphate <=> GDP + Dolichyl phosphate D-mannose (R01009, EC 2.4.1.83). Catalysed by dolichol-phosphate mannosyltransferase: DPM1 (112868827); dolichol phosphate-mannose biosynthesis regulatory protein: DPM2; dolichol-phosphate mannosyltransferase subunit 3: DPM3 (112851767).
D-Ribose <=> D-Ribose 5-phosphate. ATP + D-Ribose <=> ADP + D-Ribose 5-phosphate (R01051, EC 2.7.1.15). Catalysed by ribokinase: RBKS (112864282).
ADP-ribose <=> D-Ribose 5-phosphate. ADP-ribose + H2O <=> AMP + D-Ribose 5-phosphate (R01054, EC 3.6.1.13, 3.6.1.53). Catalysed by manganese-dependent ADP-ribose/CDP-alcohol diphosphatase: ADPRM (112857130); ADP-ribose diphosphatase / 8-oxo-dGDP phosphatase / ADP-D-ribose pyrophosphorylase: NUDT5 (112867778); ADP-ribose diphosphatase: NUDT9 (112858427).
Histamine <=> L-Histidine. L-Histidine <=> Histamine + CO2 (R01167, EC 4.1.1.22). Catalysed by histidine decarboxylase: HDC (112856142).
P1,P4-Bis(5'-guanosyl) tetraphosphate <=> GTP. P1,P4-Bis(5'-guanosyl) tetraphosphate + H2O <=> GTP + GMP (R01232, EC 3.6.1.17). Catalysed by bis(5'-nucleosidyl)-tetraphosphatase: NUDT2.
2-Oxosuccinamate <=> Oxaloacetate. 2-Oxosuccinamate + H2O <=> Oxaloacetate + Ammonia (R00348, EC 3.5.1.3). Catalysed by omega-amidase: NIT2.
Acyl-[acyl-carrier protein] <=> trans-2,3-Dehydroacyl-[acyl-carrier protein]. Acyl-[acyl-carrier protein] + NADP+ <=> trans-2,3-Dehydroacyl-[acyl-carrier protein] + NADPH + H+ (R01404, EC 1.3.1.-). Catalysed by fatty acid synthase, animal type: FASN; mitochondrial enoyl-[acyl-carrier protein] reductase / trans-2-enoyl-CoA reductase: MECR.
D-Xylose <=> D-Xylonolactone. D-Xylose + NADP+ <=> D-Xylonolactone + NADPH + H+ (R01430, EC 1.1.1.179). Catalysed by dihydrodiol dehydrogenase / D-xylose 1-dehydrogenase (NADP): DHDH (112851170).
D-Xylose <=> Xylitol. Xylitol + NADP+ <=> D-Xylose + NADPH + H+ (R01431, EC 1.1.1.21). Catalysed by aldehyde reductase: AKR1B1.
Cob(I)alamin <=> Cobamide coenzyme. ATP + Cob(I)alamin <=> Triphosphate + Cobamide coenzyme (R01492, EC 2.5.1.17). Catalysed by cob(I)alamin adenosyltransferase: MMAB.
Deoxycytidine <=> dCMP. dCMP + H2O <=> Deoxycytidine + Orthophosphate (R01664, EC 3.1.3.5, 3.1.3.89). Catalysed by 5'-nucleotidase: NT5C1A, NT5C2, NT5M, NT5C1B, NT5DC4, NT5C; 5'-deoxynucleotidase: HDDC2; 5'-nucleotidase: NT5E.
Deoxycytidine <=> dCMP. ATP + Deoxycytidine <=> ADP + dCMP (R01666, EC 2.7.1.74). Catalysed by deoxycitidine/deoxyadenosine/deoxyguanosine kinase: DCK.
Butanoic acid <=> Butanoyl-CoA. ATP + Butanoic acid + CoA <=> AMP + Diphosphate + Butanoyl-CoA (R01176, EC 6.2.1.2). Catalysed by medium-chain acyl-CoA synthetase: 112853131, ACSM3 (112853221), ACSM5 (112853233); medium-chain acyl-CoA ligase / lipoate-activating enzyme: 112853230.
Pyridoxal <=> 4-Pyridoxate. Pyridoxal + Oxygen + H2O <=> 4-Pyridoxate + Hydrogen peroxide (R01709, EC 1.2.3.1). Catalysed by aldehyde oxidase: AOX1.
Pyridoxal <=> Pyridoxamine. Pyridoxamine + H2O + Oxygen <=> Pyridoxal + Ammonia + Hydrogen peroxide (R01710, EC 1.4.3.5). Catalysed by pyridoxamine 5'-phosphate oxidase: PNPO.
Pyridoxal <=> Pyridoxine. Pyridoxine + Oxygen <=> Pyridoxal + Hydrogen peroxide (R01711, EC 1.4.3.5). Catalysed by pyridoxamine 5'-phosphate oxidase: PNPO.
(R)-S-Lactoylglutathione <=> (R)-Lactate. (R)-S-Lactoylglutathione + H2O <=> Glutathione + (R)-Lactate (R01736, EC 3.1.2.6). Catalysed by hydroxyacylglutathione hydrolase: HAGH (112853213).
D-Sorbitol <=> alpha-D-Glucose. D-Sorbitol + NADP+ <=> alpha-D-Glucose + NADPH + H+ (R01787, EC 1.1.1.21). Catalysed by aldehyde reductase: AKR1B1.
Sedoheptulose <=> Sedoheptulose 7-phosphate. ATP + Sedoheptulose <=> ADP + Sedoheptulose 7-phosphate (R01844, EC 2.7.1.14). Catalysed by sedoheptulokinase: SHPK (112854411).
D-Glucosamine <=> D-Glucosamine 6-phosphate. ATP + D-Glucosamine <=> ADP + D-Glucosamine 6-phosphate (R01961, EC 2.7.1.1). Catalysed by hexokinase: HKDC1, HK1, HK3, HK2.
Histamine <=> Imidazole-4-acetaldehyde. Histamine + Oxygen + H2O <=> Imidazole-4-acetaldehyde + Ammonia + Hydrogen peroxide (R02150, EC 1.4.3.22). Catalysed by diamine oxidase: AOC1.
Imidazole-4-acetaldehyde <=> Imidazole-4-acetate. Imidazole-4-acetaldehyde + NAD+ + H2O <=> Imidazole-4-acetate + NADH + H+ (R04065, EC 1.2.1.3). Catalysed by aldehyde dehydrogenase (NAD+): ALDH16A1, ALDH3A2, ALDH2, ALDH1B1; aldehyde dehydrogenase family 9 member A1: ALDH9A1; aldehyde dehydrogenase family 7 member A1: ALDH7A1.
Histamine <=> N-Methylhistamine. S-Adenosyl-L-methionine + Histamine <=> S-Adenosyl-L-homocysteine + N-Methylhistamine (R02155, EC 2.1.1.8). Catalysed by histamine N-methyltransferase: HNMT (112871215).
N-Methylhistamine <=> Methylimidazole acetaldehyde. N-Methylhistamine + H2O + Oxygen <=> Methylimidazole acetaldehyde + Ammonia + Hydrogen peroxide (R04674, EC 1.4.3.22, 1.4.3.4). Catalysed by monoamine oxidase: MAOA, 112871511; diamine oxidase: AOC1.
Methylimidazole acetaldehyde <=> Methylimidazoleacetic acid. Methylimidazole acetaldehyde + NAD+ + H2O <=> Methylimidazoleacetic acid + NADH + H+ (R04996, EC 1.2.1.5). Catalysed by aldehyde dehydrogenase (NAD(P)+): ALDH3B1, ALDH3A1.
5alpha-Pregnane-3,20-dione <=> Progesterone. 5alpha-Pregnane-3,20-dione + NADP+ <=> Progesterone + NADPH + H+ (R02208, EC 1.3.1.22). Catalysed by 3-oxo-5-alpha-steroid 4-dehydrogenase 1: SRD5A1; 3-oxo-5-alpha-steroid 4-dehydrogenase 2: SRD5A2; 3-oxo-5-alpha-steroid 4-dehydrogenase 3 / polyprenol reductase: SRD5A3.
Prostaglandin H2 <=> Prostaglandin G2. Prostaglandin H2 + Acceptor + H2O <=> Prostaglandin G2 + Reduced acceptor (R00073, EC 1.14.99.1). Catalysed by prostaglandin-endoperoxide synthase 1: PTGS1 (112872212); prostaglandin-endoperoxide synthase 2: PTGS2 (112857635).
Prostaglandin G2 <=> Arachidonate. Arachidonate + 2 Oxygen <=> Prostaglandin G2 (R01590, EC 1.14.99.1). Catalysed by prostaglandin-endoperoxide synthase 1: PTGS1; prostaglandin-endoperoxide synthase 2: PTGS2.
Arachidonate <=> Phosphatidylcholine. Phosphatidylcholine + H2O <=> 1-Acyl-sn-glycero-3-phosphocholine + Arachidonate (R01317, EC 3.1.1.4). Catalysed by secretory phospholipase A2: PLA2G2D, PLA2G2E, 112853142, PLA2G12B, PLA2G12A, PLA2G2F, PLA2G2C, PLA2G3, PLA2G1B, PLA2G5; phospholipase B1, membrane-associated: PLB1; cytosolic phospholipase A2: PLA2G4B, PLA2G4F, PLA2G4D, PLA2G4E, PLA2G4A; calcium-independent phospholipase A2: PLA2G6; HRAS-like suppressor 3: 112851896.
Arachidonate <=> 12(S)-HPETE. Arachidonate + Oxygen <=> 12(S)-HPETE (R01596, EC 1.13.11.31). Catalysed by arachidonate 12-lipoxygenase: 112856976.
12(S)-HPETE <=> Hepoxilin A3 (R07039, EC 5.4.4.7). Catalysed by hydroperoxy icosatetraenoate dehydratase/isomerase: ALOXE3 (112857009).
12(S)-HPETE <=> Hepoxilin B3 (R07040, EC 5.4.4.7). Catalysed by hydroperoxy icosatetraenoate dehydratase/isomerase: ALOXE3.
Arachidonate <=> 12(R)-HPETE. Arachidonate + Oxygen <=> 12(R)-HPETE (R07038, EC 1.13.11.-). Catalysed by arachidonate 12-lipoxygenase (R-type): ALOX12B (112857008).
Arachidonate <=> 14,15-EET. Arachidonate + Oxygen + NADPH + H+ <=> 14,15-EET + NADP+ + H2O (R07048, EC 1.14.14.1). Catalysed by cytochrome P450 family 2 subfamily B: 112851322; cytochrome P450 family 2 subfamily J: CYP2J2 (112871803).
14,15-EET <=> 14,15-DHET. 14,15-EET + H2O <=> 14,15-DHET (R07108, EC 3.3.2.10). Catalysed by soluble epoxide hydrolase / lipid-phosphate phosphatase: EPHX2.
Arachidonate <=> 11,12-EET. Arachidonate + Oxygen + NADPH + H+ <=> 11,12-EET + NADP+ + H2O (R07050, EC 1.14.14.1). Catalysed by cytochrome P450 family 2 subfamily B: 112851322; cytochrome P450 family 2 subfamily J: CYP2J2.
11,12-EET <=> 11,12-DHET. 11,12-EET + H2O <=> 11,12-DHET (R07109, EC 3.3.2.10). Catalysed by soluble epoxide hydrolase / lipid-phosphate phosphatase: EPHX2.
Arachidonate <=> 8,9-EET. Arachidonate + Oxygen + NADPH + H+ <=> 8,9-EET + NADP+ + H2O (R07051, EC 1.14.14.1). Catalysed by cytochrome P450 family 2 subfamily B: 112851322; cytochrome P450 family 2 subfamily J: CYP2J2.
8,9-EET <=> 8,9-DHET. 8,9-EET + H2O <=> 8,9-DHET (R07110, EC 3.3.2.10). Catalysed by soluble epoxide hydrolase / lipid-phosphate phosphatase: EPHX2.
Arachidonate <=> 5,6-EET. Arachidonate + Oxygen + NADPH + H+ <=> 5,6-EET + NADP+ + H2O (R07052, EC 1.14.14.1). Catalysed by cytochrome P450 family 2 subfamily B: 112851322; cytochrome P450 family 2 subfamily J: CYP2J2.
5,6-EET <=> 5,6-DHET. 5,6-EET + H2O <=> 5,6-DHET (R07111, EC 3.3.2.10). Catalysed by soluble epoxide hydrolase / lipid-phosphate phosphatase: EPHX2.
Prostaglandin H2 <=> Prostaglandin I2 (R02267, EC 5.3.99.4). Catalysed by prostacyclin synthase: PTGIS (112869119).
Prostaglandin D2 <=> Prostaglandin H2. Prostaglandin H2 <=> Prostaglandin D2 (R02266, EC 5.3.99.2). Catalysed by prostaglandin-H2 D-isomerase / glutathione transferase: HPGDS.
Thromboxane A2 <=> Prostaglandin H2. Prostaglandin H2 <=> Thromboxane A2 (R02268, EC 5.3.99.5). Catalysed by thromboxane-A synthase: TBXAS1 (112866749).
Nicotinamide-beta-riboside <=> Nicotinamide. Nicotinamide-beta-riboside + Orthophosphate <=> Nicotinamide + alpha-D-Ribose 1-phosphate (R02294, EC 2.4.2.1). Catalysed by purine-nucleoside phosphorylase: PNP.
Nicotinamide-beta-riboside <=> Nicotinamide D-ribonucleotide. Nicotinamide D-ribonucleotide + H2O <=> Nicotinamide-beta-riboside + Orthophosphate (R02323, EC 3.1.3.5). Catalysed by 5'-nucleotidase: NT5C1A, NT5C2, NT5M, NT5C1B, NT5DC4, NT5C; 5'-nucleotidase: NT5E.
Nicotinamide D-ribonucleotide <=> NAD+. NAD+ + H2O <=> AMP + Nicotinamide D-ribonucleotide (R00103, EC 3.6.1.22, 3.6.1.9). Catalysed by ectonucleotide pyrophosphatase/phosphodiesterase family member 1/3: ENPP3, ENPP1; NAD+ diphosphatase: NUDT13, NUDT12.
Nicotinamide D-ribonucleotide <=> NAD+. ATP + Nicotinamide D-ribonucleotide <=> Diphosphate + NAD+ (R00137, EC 2.7.7.1, 2.7.7.18). Catalysed by nicotinamide mononucleotide adenylyltransferase: NMNAT3, NMNAT2, NMNAT1.
Nicotinamide D-ribonucleotide <=> Nicotinamide. Nicotinamide D-ribonucleotide + Diphosphate <=> Nicotinamide + 5-Phospho-alpha-D-ribose 1-diphosphate (R01271, EC 2.4.2.12). Catalysed by nicotinamide phosphoribosyltransferase: NAMPT (112866841).
Nicotinamide-beta-riboside <=> Nicotinamide D-ribonucleotide. ATP + Nicotinamide-beta-riboside <=> ADP + Nicotinamide D-ribonucleotide (R02324, EC 2.7.1.22). Catalysed by nicotinamide/nicotinate riboside kinase: NMRK1.
Bilirubin <=> Bilirubin beta-diglucuronide. 2 UDP-glucuronate + Bilirubin <=> 2 UDP + Bilirubin beta-diglucuronide (R02389, EC 2.4.1.17). Catalysed by glucuronosyltransferase: 112858061, 112859076, 112867489, 112867499.
Cysteamine <=> Hypotaurine. Cysteamine + Oxygen <=> Hypotaurine (R02467, EC 1.13.11.19). Catalysed by cysteamine dioxygenase: ADO (112854847).
Deoxyuridine <=> dUMP. ATP + Deoxyuridine <=> ADP + dUMP (R02099, EC 2.7.1.21). Catalysed by thymidine kinase: TK2, TK1.
Deoxyuridine <=> dUMP. dUMP + H2O <=> Deoxyuridine + Orthophosphate (R02102, EC 3.1.3.5, 3.1.3.89). Catalysed by 5'-nucleotidase: NT5C1A, NT5C2, NT5M, NT5C1B, NT5DC4, NT5C; 5'-deoxynucleotidase: HDDC2; 5'-nucleotidase: NT5E.
Deoxyuridine <=> Uracil. Deoxyuridine + Orthophosphate <=> Uracil + 2-Deoxy-D-ribose 1-phosphate (R02484, EC 2.4.2.3, 2.4.2.1). Catalysed by uridine phosphorylase: UPP1; purine-nucleoside phosphorylase: PNP.
(R)-S-Lactoylglutathione <=> Methylglyoxal. (R)-S-Lactoylglutathione <=> Glutathione + Methylglyoxal (R02530, EC 4.4.1.5). Catalysed by lactoylglutathione lyase: GLO1 (112862069).
Prostaglandin F2alpha <=> Prostaglandin E2. Prostaglandin F2alpha + NADP+ <=> Prostaglandin E2 + NADPH + H+ (R02581, EC 1.1.1.184, 1.1.1.189). Catalysed by carbonyl reductase 1: 112849494, 112849533, 112849540, 112849541; carbonyl reductase 3: CBR3 (112849526).
Prostaglandin E2 <=> Prostaglandin H2. Prostaglandin H2 <=> Prostaglandin E2 (R02265, EC 5.3.99.3). Catalysed by microsomal prostaglandin-E synthase 2: PTGES2 (112850175); microsomal prostaglandin-E synthase 1: PTGES (112849922); cytosolic prostaglandin-E synthase: PTGES3 (112863906).
N-Trimethyl-2-aminoethylphosphonate <=> CMP-N-trimethyl-2-aminoethylphosphonate. CTP + N-Trimethyl-2-aminoethylphosphonate <=> Diphosphate + CMP-N-trimethyl-2-aminoethylphosphonate (R02590, EC 2.7.7.15). Catalysed by choline-phosphate cytidylyltransferase: PCYT1A, PCYT1B.
CMP-N-trimethyl-2-aminoethylphosphonate <=> Diacylglyceryl-N-trimethyl-2-aminoethylphosphonate. CMP-N-trimethyl-2-aminoethylphosphonate + 1,2-Diacyl-sn-glycerol <=> CMP + Diacylglyceryl-N-trimethyl-2-aminoethylphosphonate (R04922, EC 2.7.8.2). Catalysed by diacylglycerol cholinephosphotransferase: CHPT1; choline/ethanolamine phosphotransferase: CEPT1.
beta-D-Fructose 2,6-bisphosphate <=> beta-D-Fructose 6-phosphate. beta-D-Fructose 2,6-bisphosphate + H2O <=> beta-D-Fructose 6-phosphate + Orthophosphate (R02731, EC 3.1.3.46). Catalysed by 6-phosphofructo-2-kinase / fructose-2,6-biphosphatase 3: PFKFB3 (112867997); fructose-2,6-bisphosphatase: TIGAR (112867551).
beta-D-Fructose 6-phosphate <=> alpha-D-Glucose 6-phosphate. alpha-D-Glucose 6-phosphate <=> beta-D-Fructose 6-phosphate (R02740, EC 5.3.1.9). Catalysed by glucose-6-phosphate isomerase: GPI.
2-Deoxy-D-ribose 1-phosphate <=> 2-Deoxy-D-ribose 5-phosphate (R02749, EC 5.4.2.7). Catalysed by phosphoglucomutase / phosphopentomutase: PGM2.
2-Deoxy-D-ribose 5-phosphate <=> D-Glyceraldehyde 3-phosphate. 2-Deoxy-D-ribose 5-phosphate <=> D-Glyceraldehyde 3-phosphate + Acetaldehyde (R01066, EC 4.1.2.4). Catalysed by deoxyribose-phosphate aldolase: DERA (112867366).
2-Deoxy-D-ribose 5-phosphate <=> Deoxyribose. 2-Deoxy-D-ribose 5-phosphate + ADP <=> Deoxyribose + ATP (R02750, EC 2.7.1.15). Catalysed by ribokinase: RBKS.
3-Oxoacyl-[acyl-carrier protein] <=> (3R)-3-Hydroxyacyl-[acyl-carrier protein]. (3R)-3-Hydroxyacyl-[acyl-carrier protein] + NADP+ <=> 3-Oxoacyl-[acyl-carrier protein] + NADPH + H+ (R02767, EC 1.1.1.-). Catalysed by carbonyl reductase 4 / 3-oxoacyl-[acyl-carrier protein] reductase beta subunit: CBR4.
(3R)-3-Hydroxyacyl-[acyl-carrier protein] <=> trans-2,3-Dehydroacyl-[acyl-carrier protein]. (3R)-3-Hydroxyacyl-[acyl-carrier protein] <=> trans-2,3-Dehydroacyl-[acyl-carrier protein] + H2O (R10208, EC 4.2.1.-). Catalysed by 3-hydroxyacyl-thioester dehydratase, animal type: HTD2.
P1,P4-Bis(5'-xanthosyl) tetraphosphate <=> XTP. P1,P4-Bis(5'-xanthosyl) tetraphosphate + H2O <=> XTP + Xanthosine 5'-phosphate (R02805, EC 3.6.1.17). Catalysed by bis(5'-nucleosidyl)-tetraphosphatase: NUDT2.
XTP <=> Xanthosine 5'-phosphate. XTP + H2O <=> Xanthosine 5'-phosphate + Diphosphate (R02720, EC 3.6.1.66). Catalysed by XTP/dITP diphosphohydrolase: ITPA.
21-Deoxycortisol <=> Cortisol. 21-Deoxycortisol + [Reduced NADPH---hemoprotein reductase] + Oxygen <=> Cortisol + [Oxidized NADPH---hemoprotein reductase] + H2O (R02838, EC 1.14.14.16). Catalysed by steroid 21-monooxygenase: CYP21A2.
5-Hydroxyindoleacetaldehyde <=> Serotonin. Serotonin + H2O + Oxygen <=> 5-Hydroxyindoleacetaldehyde + Ammonia + Hydrogen peroxide (R02908, EC 1.4.3.4). Catalysed by monoamine oxidase: MAOA, 112871511.
Pantetheine <=> Pantetheine 4'-phosphate. ATP + Pantetheine <=> ADP + Pantetheine 4'-phosphate (R02971, EC 2.7.1.33). Catalysed by type II pantothenate kinase: PANK1, PANK3, PANK2.
Leukotriene B4 <=> Leukotriene A4. Leukotriene A4 + H2O <=> Leukotriene B4 (R03057, EC 3.3.2.6). Catalysed by leukotriene-A4 hydrolase: LTA4H (112863310).
Leukotriene A4 <=> 5(S)-HPETE. 5(S)-HPETE <=> Leukotriene A4 + H2O (R03058, EC 1.13.11.34). Catalysed by arachidonate 5-lipoxygenase: ALOX5 (112854352).
5(S)-HPETE <=> Arachidonate. Arachidonate + Oxygen <=> 5(S)-HPETE (R01595, EC 1.13.11.34). Catalysed by arachidonate 5-lipoxygenase: ALOX5.
5(S)-HPETE <=> 5(S)-HETE. 2 Glutathione + 5(S)-HPETE <=> Glutathione disulfide + 5(S)-HETE + H2O (R07034, EC 1.11.1.12). Catalysed by phospholipid-hydroperoxide glutathione peroxidase: GPX4.
Leukotriene C4 <=> Leukotriene A4. Leukotriene A4 + Glutathione <=> Leukotriene C4 (R03059, EC 4.4.1.20). Catalysed by leukotriene-C4 synthase: LTC4S (112861212).
3-Mercaptolactate <=> Mercaptopyruvate. 3-Mercaptolactate + NAD+ <=> Mercaptopyruvate + NADH + H+ (R03104, EC 1.1.1.27). Catalysed by L-lactate dehydrogenase: 112860194, 112860447, LDHAL6B, 112865086, 112865275, LDHB, 112867969, 112868781.
N-Formyl-L-aspartate <=> L-Aspartate. N-Formyl-L-aspartate + H2O <=> Formate + L-Aspartate (R00526, EC 3.5.1.15). Catalysed by aspartoacylase: ASPA.
4-Trimethylammoniobutanal <=> 4-Trimethylammoniobutanoate. 4-Trimethylammoniobutanal + NAD+ + H2O <=> 4-Trimethylammoniobutanoate + NADH + H+ (R03283, EC 1.2.1.3, 1.2.1.47). Catalysed by aldehyde dehydrogenase (NAD+): ALDH16A1, ALDH3A2, ALDH2, ALDH1B1; aldehyde dehydrogenase family 9 member A1: ALDH9A1; aldehyde dehydrogenase family 7 member A1: ALDH7A1.
4-Trimethylammoniobutanoate <=> Carnitine. 4-Trimethylammoniobutanoate + 2-Oxoglutarate + Oxygen <=> Carnitine + Succinate + CO2 (R02397, EC 1.14.11.1). Catalysed by gamma-butyrobetaine dioxygenase: BBOX1 (112865918).
D-myo-Inositol 1,3-bisphosphate <=> Inositol 1-phosphate. D-myo-Inositol 1,3-bisphosphate + H2O <=> Inositol 1-phosphate + Orthophosphate (R03330, EC 3.1.3.64). Catalysed by myotubularin: MTM1.
Protein lysine <=> Procollagen 5-hydroxy-L-lysine. Protein lysine + 2-Oxoglutarate + Oxygen <=> Procollagen 5-hydroxy-L-lysine + Succinate + CO2 (R03376, EC 1.14.11.4). Catalysed by procollagen-lysine,2-oxoglutarate 5-dioxygenase 1: PLOD1 (112861621); procollagen-lysine,2-oxoglutarate 5-dioxygenase 2: PLOD2 (112849527).
Procollagen 5-hydroxy-L-lysine <=> 5-(D-Galactosyloxy)-L-lysine-procollagen. UDP-alpha-D-galactose + Procollagen 5-hydroxy-L-lysine <=> UDP + 5-(D-Galactosyloxy)-L-lysine-procollagen (R03380, EC 2.4.1.50). Catalysed by collagen beta-1,O-galactosyltransferase: COLGALT1 (112852383), COLGALT2 (112857943).
L-Hydroxylysine <=> 5-Phosphooxy-L-lysine. GTP + L-Hydroxylysine <=> GDP + 5-Phosphooxy-L-lysine (R03378, EC 2.7.1.81). Catalysed by hydroxylysine kinase: HYKK (112856375).
5-Phosphooxy-L-lysine <=> L-2-Aminoadipate 6-semialdehyde. 5-Phosphooxy-L-lysine + H2O <=> L-2-Aminoadipate 6-semialdehyde + Ammonia + Orthophosphate (R10270, EC 4.2.3.134). Catalysed by 5-phosphonooxy-L-lysine phospho-lyase: PHYKPL (112861189).
1-(1-Alkenyl)-sn-glycero-3-phosphoethanolamine <=> sn-Glycero-3-phosphoethanolamine. 1-(1-Alkenyl)-sn-glycero-3-phosphoethanolamine + H2O <=> Aldehyde + sn-Glycero-3-phosphoethanolamine (R03415, EC 3.3.2.2). Catalysed by alkenylglycerophosphocholine hydrolase: TMEM86B (112851138), TMEM86A (112865628).

The pathway described above: Metabolic pathways - Puma concolor (puma)
KEGG pathway pcoo01100
